Citric acid cycle in Limosilactobacillus reuteri MM4-1A
Subsystem of Lactobacillus_reuteri_MM4_1A_ (opencobra/cobratoolbox), a genome-scale metabolic model of Limosilactobacillus reuteri MM4-1A. It holds 3 reactions and 2 genes.

- Fumarate + Ubiquinol-8 → Ubiquinone-8 + Succinate in the cytosol. fumarate reductase, no gene assigned.
- H2O + Fumarate ⇌ (S)-malate(2-) in the cytosol. fumarase (EC 4.2.1.2), encoded by 548485.3.peg.734.
- NAD+ + (S)-malate(2-) → NADH + CO2 + pyruvate in the cytosol. malic enzyme (NAD) (EC 1.1.1.38, 1.1.1.39), encoded by 548485.3.peg.733.

Genes: 548485.3.peg.734, 548485.3.peg.733